A KEGG organism pathway
Organism: Streptomyces sp. RPA4-2 (Prokaryotes > Bacteria > Actinomycetota > Streptomyces)
The steps and any description are KEGG's general ones. This genome's genes are matched to them by orthology.

[Reactions]
  L-Glutamate => gamma-L-Glutamyl-L-cysteine. ATP + L-Glutamate + L-Cysteine <=> ADP + Orthophosphate + gamma-L-Glutamyl-L-cysteine (R00894, EC 6.3.2.2). Catalysed by glutamate---cysteine ligase: egtA (HEP85_34295).
  5-Oxoproline => L-Glutamate. ATP + 5-Oxoproline + 2 H2O <=> ADP + Orthophosphate + L-Glutamate (R00251, EC 3.5.2.9). Catalysed by 5-oxoprolinase (ATP-hydrolysing) subunit A: HEP85_07790.
  Glutathione => Glutathione disulfide. Hydrogen peroxide + 2 Glutathione <=> Glutathione disulfide + 2 H2O (R00274, EC 1.11.1.9). Catalysed by glutathione peroxidase: HEP85_17960.
  Glutathione => Cys-Gly + L-Glutamate. Glutathione + H2O <=> Cys-Gly + L-Glutamate (R00494, EC 3.4.19.13). Catalysed by gamma-glutamyltranspeptidase / glutathione hydrolase: ggt (HEP85_31425), HEP85_31520.
  Cys-Gly => Glycine + L-Cysteine. Cys-Gly + H2O <=> L-Cysteine + Glycine (R00899, EC 3.4.11.1, 3.4.11.2). Catalysed by leucyl aminopeptidase: HEP85_12145; aminopeptidase N: pepN (HEP85_11275), pepN (HEP85_14575), pepN (HEP85_14635).
  Glutathione + L-Amino acid => (5-L-Glutamyl)-L-amino acid + Cys-Gly. Glutathione + L-Amino acid <=> Cys-Gly + (5-L-Glutamyl)-L-amino acid (R01262, EC 2.3.2.2). Catalysed by gamma-glutamyltranspeptidase / glutathione hydrolase: ggt, HEP85_31520.
  R-S-Glutathione => R-S-Cysteinylglycine + L-Glutamate. R-S-Glutathione + H2O <=> R-S-Cysteinylglycine + L-Glutamate (R03916, EC 2.3.2.2). Catalysed by gamma-glutamyltranspeptidase / glutathione hydrolase: ggt, HEP85_31520.
  R-S-Cysteinylglycine => S-Substituted L-cysteine + Glycine. R-S-Cysteinylglycine + H2O <=> S-Substituted L-cysteine + Glycine (R04951, EC 3.4.11.1, 3.4.11.2). Catalysed by leucyl aminopeptidase: HEP85_12145; aminopeptidase N: pepN.
  NADP+ => NADPH. Isocitrate + NADP+ <=> 2-Oxoglutarate + CO2 + NADPH + H+ (R00267, EC 1.1.1.42). Catalysed by isocitrate dehydrogenase: HEP85_33740.
  NADP+ => NADPH. 6-Phospho-D-gluconate + NADP+ <=> D-Ribulose 5-phosphate + CO2 + NADPH + H+ (R01528, EC 1.1.1.44). Catalysed by 6-phosphogluconate dehydrogenase: gnd (HEP85_20925), gnd (HEP85_32700), gndA (HEP85_33880).
  NADP+ => NADPH. beta-D-Glucose 6-phosphate + NADP+ <=> D-Glucono-1,5-lactone 6-phosphate + NADPH + H+ (R02736, EC 1.1.1.363, 1.1.1.49). Catalysed by glucose-6-phosphate 1-dehydrogenase: zwf (HEP85_10770), zwf (HEP85_32715).
  Putrescine => Spermidine. S-Adenosylmethioninamine + Putrescine <=> 5'-Methylthioadenosine + Spermidine (R01920, EC 2.5.1.16). Catalysed by spermidine synthase: HEP85_22020.
  Cadaverine => Aminopropylcadaverine. S-Adenosylmethioninamine + Cadaverine <=> 5'-Methylthioadenosine + Aminopropylcadaverine (R08359, EC 2.5.1.16). Catalysed by spermidine synthase: HEP85_22020.

The pathway described above: Glutathione metabolism - Streptomyces sp. RPA4-2
KEGG pathway srpz00480
Class: Metabolism > Metabolism of other amino acids
